Glycolysis / Gluconeogenesis - Shewanella sp. MR-7
KEGG pathway shm00010
Organism: Shewanella sp. MR-7 (Prokaryotes > Bacteria > other Gammaproteobacteria > Shewanella)
Derived from the reference map by orthology, which does not show that the pathway is active here.
Class: Metabolism > Carbohydrate metabolism

Glycolysis is the process of converting glucose into pyruvate and generating small amounts of ATP (energy) and NADH (reducing power). It is a central pathway that produces important precursor metabolites: six-carbon compounds of glucose-6P and fructose-6P and three-carbon compounds of glycerone-P, glyceraldehyde-3P, glycerate-3P, phosphoenolpyruvate, and pyruvate. Acetyl-CoA, another important precursor metabolite, is produced by oxidative decarboxylation of pyruvate. When the enzyme genes of this pathway are examined in completely sequenced genomes, the reaction steps of three-carbon compounds from glycerone-P to pyruvate form a conserved core module, which is found in almost all organisms and which sometimes contains operon structures in bacterial genomes. Gluconeogenesis is a synthesis pathway of glucose from noncarbohydrate precursors. It is essentially a reversal of glycolysis with minor variations of alternative paths.

## Gluconeogenesis, oxaloacetate => fructose-6P (module M00003, complete in this genome)
1. Oxaloacetate => Phosphoenolpyruvate. ATP + Oxaloacetate <=> ADP + Phosphoenolpyruvate + CO2 (R00341, EC 4.1.1.49). Catalysed by phosphoenolpyruvate carboxykinase (ATP): Shewmr7_0147.
2. Phosphoenolpyruvate <=> 2-Phospho-D-glycerate. 2-Phospho-D-glycerate <=> Phosphoenolpyruvate + H2O (R00658, EC 4.2.1.11). Catalysed by enolase 1/2/3: Shewmr7_1186.
3. 2-Phospho-D-glycerate <=> 3-Phospho-D-glycerate (R01518, EC 5.4.2.12). Catalysed by 2,3-bisphosphoglycerate-independent phosphoglycerate mutase: Shewmr7_0043.
4. 3-Phospho-D-glycerate <=> 3-Phospho-D-glyceroyl phosphate. ATP + 3-Phospho-D-glycerate <=> ADP + 3-Phospho-D-glyceroyl phosphate (R01512, EC 2.7.2.3). Catalysed by phosphoglycerate kinase: Shewmr7_3248.
5. 3-Phospho-D-glyceroyl phosphate <=> D-Glyceraldehyde 3-phosphate. D-Glyceraldehyde 3-phosphate + Orthophosphate + NAD+ <=> 3-Phospho-D-glyceroyl phosphate + NADH + H+ (R01061, EC 1.2.1.12). Catalysed by glyceraldehyde 3-phosphate dehydrogenase (phosphorylating): Shewmr7_1952, Shewmr7_1954.
6. D-Glyceraldehyde 3-phosphate <=> Glycerone phosphate (R01015, EC 5.3.1.1). Catalysed by triosephosphate isomerase (TIM): Shewmr7_1087.
7. Glycerone phosphate + D-Glyceraldehyde 3-phosphate <=> D-Fructose 1,6-bisphosphate. D-Fructose 1,6-bisphosphate <=> Glycerone phosphate + D-Glyceraldehyde 3-phosphate (R01068, EC 4.1.2.13). Catalysed by fructose-bisphosphate aldolase, class II: Shewmr7_3247.
8. D-Fructose 1,6-bisphosphate => D-Fructose 6-phosphate. D-Fructose 1,6-bisphosphate + H2O <=> D-Fructose 6-phosphate + Orthophosphate (R00762, EC 3.1.3.11). Catalysed by fructose-1,6-bisphosphatase I: Shewmr7_3373.

## Pyruvate oxidation, pyruvate => acetyl-CoA (module M00307, complete in this genome)
1. Pyruvate + Thiamin diphosphate => 2-(alpha-Hydroxyethyl)thiamine diphosphate. Pyruvate + Thiamin diphosphate <=> 2-(alpha-Hydroxyethyl)thiamine diphosphate + CO2 (R00014, EC 1.2.4.1). Catalysed by pyruvate dehydrogenase E1 component: Shewmr7_3599.
2. 2-(alpha-Hydroxyethyl)thiamine diphosphate + Enzyme N6-(lipoyl)lysine <=> [Dihydrolipoyllysine-residue acetyltransferase] S-acetyldihydrolipoyllysine + Thiamin diphosphate (R03270, EC 1.2.4.1). Catalysed by pyruvate dehydrogenase E1 component: Shewmr7_3599.
3. [Dihydrolipoyllysine-residue acetyltransferase] S-acetyldihydrolipoyllysine <=> Acetyl-CoA + Enzyme N6-(dihydrolipoyl)lysine. Acetyl-CoA + Enzyme N6-(dihydrolipoyl)lysine <=> CoA + [Dihydrolipoyllysine-residue acetyltransferase] S-acetyldihydrolipoyllysine (R02569, EC 2.3.1.12). Catalysed by pyruvate dehydrogenase E2 component (dihydrolipoyllysine-residue acetyltransferase): Shewmr7_3598.
* Alternative to steps 1-3: Pyruvate => Acetyl-CoA. Pyruvate + CoA + NAD+ <=> Acetyl-CoA + CO2 + NADH + H+ (R00209, EC 1.2.1.104). Catalysed by pyruvate dehydrogenase E1 component: Shewmr7_3599; dihydrolipoyl dehydrogenase: Shewmr7_3597; pyruvate dehydrogenase E2 component (dihydrolipoyllysine-residue acetyltransferase): Shewmr7_3598.
4. Enzyme N6-(dihydrolipoyl)lysine <=> Enzyme N6-(lipoyl)lysine. Enzyme N6-(dihydrolipoyl)lysine + NAD+ <=> Enzyme N6-(lipoyl)lysine + NADH + H+ (R07618, EC 1.8.1.4). Catalysed by dihydrolipoyl dehydrogenase: Shewmr7_3597.

## Glycolysis (Embden-Meyerhof pathway), glucose => pyruvate (module M00001, partly present)
1. alpha-D-Glucose => alpha-D-Glucose 6-phosphate. Reaction R01786 or R02189 or R09085. No gene is listed for this step.
2. alpha-D-Glucose 6-phosphate <=> D-Fructose 6-phosphate (R13199, EC 5.3.1.9). Catalysed by glucose-6-phosphate isomerase: Shewmr7_3050.
3. D-Fructose 6-phosphate => D-Fructose 1,6-bisphosphate. Reaction R00756 or R05805. No gene is listed for this step.
4. D-Fructose 1,6-bisphosphate <=> Glycerone phosphate + D-Glyceraldehyde 3-phosphate. Reaction R01068 (Shewmr7_3247), as in step 7 of module M00003.
5. Glycerone phosphate <=> D-Glyceraldehyde 3-phosphate. Reaction R01015 (Shewmr7_1087), as in step 6 of module M00003.
6. D-Glyceraldehyde 3-phosphate <=> 3-Phospho-D-glyceroyl phosphate. Reaction R01061 (Shewmr7_1952, Shewmr7_1954), as in step 5 of module M00003.
7. 3-Phospho-D-glyceroyl phosphate <=> 3-Phospho-D-glycerate. Reaction R01512 (Shewmr7_3248), as in step 4 of module M00003.
8. 3-Phospho-D-glycerate <=> 2-Phospho-D-glycerate. Reaction R01518 (Shewmr7_0043), as in step 3 of module M00003.
9. 2-Phospho-D-glycerate <=> Phosphoenolpyruvate. Reaction R00658 (Shewmr7_1186), as in step 2 of module M00003.
10. Phosphoenolpyruvate => Pyruvate. ATP + Pyruvate <=> ADP + Phosphoenolpyruvate (R00200, EC 2.7.1.40). Catalysed by pyruvate kinase: Shewmr7_1927.

## Further reactions
* alpha-D-Glucose <=> beta-D-Glucose (R01602, EC 5.1.3.3). Catalysed by aldose 1-epimerase: Shewmr7_0543, Shewmr7_1989.
* alpha-D-Glucose 6-phosphate <=> beta-D-Glucose 6-phosphate (R02739, EC 5.1.3.15, 5.3.1.9). Catalysed by glucose-6-phosphate 1-epimerase: Shewmr7_2460; glucose-6-phosphate isomerase: Shewmr7_3050.
* alpha-D-Glucose 6-phosphate <=> beta-D-Fructose 6-phosphate (R02740, EC 5.3.1.9). Catalysed by glucose-6-phosphate isomerase: Shewmr7_3050.
* Acetate => Acetyl-CoA. ATP + Acetate + CoA <=> AMP + Diphosphate + Acetyl-CoA (R00235, EC 6.2.1.1). Catalysed by acetyl-CoA synthetase: Shewmr7_2434.
* Acetaldehyde <=> Acetate. Acetaldehyde + NADP+ + H2O <=> Acetate + NADPH + H+ (R00711, EC 1.2.1.-). Catalysed by aldehyde dehydrogenase: Shewmr7_3772.
* Ethanol <=> Acetaldehyde. Ethanol + NAD+ <=> Acetaldehyde + NADH + H+ (R00754, EC 1.1.1.1). Catalysed by S-(hydroxymethyl)glutathione dehydrogenase / alcohol dehydrogenase: Shewmr7_2191; acetaldehyde dehydrogenase / alcohol dehydrogenase: Shewmr7_1758; alcohol dehydrogenase: Shewmr7_2840.
* D-Glucose 1-phosphate <=> alpha-D-Glucose 6-phosphate (R00959, EC 5.4.2.2). Catalysed by phosphoglucomutase: Shewmr7_1944.
* D-Glucose => alpha-D-Glucose 6-phosphate. Protein N(pi)-phospho-L-histidine + D-Glucose <=> Protein histidine + alpha-D-Glucose 6-phosphate (R02738, EC 2.7.1.199). Catalysed by sugar PTS system EIIA component: Shewmr7_1841; glucose PTS system EIICB or EIICBA component: Shewmr7_2715.
* Salicin => Salicin 6-phosphate. Protein N(pi)-phospho-L-histidine + Salicin <=> Protein histidine + Salicin 6-phosphate (R04394, EC 2.7.1.-). Catalysed by sugar PTS system EIIA component: Shewmr7_1841.
* Arbutin => Arbutin 6-phosphate. Protein N(pi)-phospho-L-histidine + Arbutin <=> Protein histidine + Arbutin 6-phosphate (R05132, EC 2.7.1.-). Catalysed by sugar PTS system EIIA component: Shewmr7_1841.

## Compounds on the reference map, across all species
Pyruvate; Acetyl-CoA; D-Glucose; Acetate; Oxaloacetate; Thiamin diphosphate; Phosphoenolpyruvate; Acetaldehyde; D-Fructose 6-phosphate; D-Glucose 1-phosphate; Glycerone phosphate; D-Glyceraldehyde 3-phosphate; (S)-Lactate; 3-Phospho-D-glycerate; beta-D-Glucose; 3-Phospho-D-glyceroyl phosphate; alpha-D-Glucose; D-Fructose 1,6-bisphosphate; Ethanol; 2-Phospho-D-glycerate; alpha-D-Glucose 6-phosphate; 2,3-Bisphospho-D-glycerate; beta-D-Glucose 6-phosphate; Salicin; 2-(alpha-Hydroxyethyl)thiamine diphosphate; Arbutin; Arbutin 6-phosphate; Salicin 6-phosphate; Enzyme N6-(lipoyl)lysine; Enzyme N6-(dihydrolipoyl)lysine; [Dihydrolipoyllysine-residue acetyltransferase] S-acetyldihydrolipoyllysine

## Modules complete in this genome
* Glycolysis, core module involving three-carbon compounds (M00002)
* Gluconeogenesis, oxaloacetate => fructose-6P (M00003)
* Pyruvate oxidation, pyruvate => acetyl-CoA (M00307)

## Related pathways
* Citrate cycle (TCA cycle); Pentose phosphate pathway; Starch and sucrose metabolism; Pyruvate metabolism; Propanoate metabolism
